A KEGG organism pathway
Organism: Yersinia pestis Shasta (Prokaryotes > Bacteria > Enterobacteria > Yersinia)
Genes are placed on KEGG's reference pathway by orthology. The organism may not use every step.

Reaction sequence 1
(1) Pyruvate => (S)-2-Acetolactate. (S)-2-Acetolactate + CO2 <=> 2 Pyruvate (R00226, EC 2.2.1.6). Catalysed by acetolactate synthase I/II/III large subunit: ilvB (BZ15_1232), ilvB (BZ15_3032), ilvB (BZ15_3811); acetolactate synthase I/III small subunit: ilvN (BZ15_1231), ilvN (BZ15_3031); acetolactate synthase II small subunit: ilvM (BZ15_3812).
(2) (S)-2-Acetolactate <=> 3-Hydroxy-3-methyl-2-oxobutanoic acid (R05071, EC 1.1.1.86). Catalysed by ketol-acid reductoisomerase: ilvC (BZ15_3823).
(3) 3-Hydroxy-3-methyl-2-oxobutanoic acid <=> (R)-2,3-Dihydroxy-3-methylbutanoate. (R)-2,3-Dihydroxy-3-methylbutanoate + NADP+ <=> 3-Hydroxy-3-methyl-2-oxobutanoic acid + NADPH + H+ (R04440, EC 1.1.1.86). Catalysed by ketol-acid reductoisomerase: ilvC.
* Alternative to steps 2-3: (S)-2-Acetolactate => (R)-2,3-Dihydroxy-3-methylbutanoate. (R)-2,3-Dihydroxy-3-methylbutanoate + NADP+ <=> (S)-2-Acetolactate + NADPH + H+ (R04439, EC 1.1.1.86). Catalysed by ketol-acid reductoisomerase: ilvC.
(4) (R)-2,3-Dihydroxy-3-methylbutanoate => 3-Methyl-2-oxobutanoic acid. (R)-2,3-Dihydroxy-3-methylbutanoate <=> 3-Methyl-2-oxobutanoic acid + H2O (R04441, EC 4.2.1.9). Catalysed by dihydroxy-acid dehydratase: ilvD (BZ15_3814).
(5) 3-Methyl-2-oxobutanoic acid => L-Valine. L-Valine + 2-Oxoglutarate <=> 3-Methyl-2-oxobutanoic acid + L-Glutamate (R01214, EC 2.6.1.42). Catalysed by branched-chain amino acid aminotransferase: ilvE (BZ15_3813).
(6) New starting compound: 2-Oxobutanoate => (S)-2-Aceto-2-hydroxybutanoate. Pyruvate + 2-Oxobutanoate <=> (S)-2-Aceto-2-hydroxybutanoate + CO2 (R08648, EC 2.2.1.6). Catalysed by acetolactate synthase I/II/III large subunit: ilvB; acetolactate synthase I/III small subunit: ilvN; acetolactate synthase II small subunit: ilvM.
(7) (S)-2-Aceto-2-hydroxybutanoate <=> (R)-3-Hydroxy-3-methyl-2-oxopentanoate (R05069, EC 1.1.1.86). Catalysed by ketol-acid reductoisomerase: ilvC.
(8) (R)-3-Hydroxy-3-methyl-2-oxopentanoate <=> (R)-2,3-Dihydroxy-3-methylpentanoate. (R)-2,3-Dihydroxy-3-methylpentanoate + NADP+ <=> (R)-3-Hydroxy-3-methyl-2-oxopentanoate + NADPH + H+ (R05068, EC 1.1.1.86). Catalysed by ketol-acid reductoisomerase: ilvC.
(9) (R)-2,3-Dihydroxy-3-methylpentanoate => (S)-3-Methyl-2-oxopentanoic acid. (R)-2,3-Dihydroxy-3-methylpentanoate <=> (S)-3-Methyl-2-oxopentanoic acid + H2O (R05070, EC 4.2.1.9). Catalysed by dihydroxy-acid dehydratase: ilvD.
(10) (S)-3-Methyl-2-oxopentanoic acid => L-Isoleucine. L-Isoleucine + 2-Oxoglutarate <=> (S)-3-Methyl-2-oxopentanoic acid + L-Glutamate (R02199, EC 2.6.1.42). Catalysed by branched-chain amino acid aminotransferase: ilvE.

Reaction sequence 2
(1) 3-Methyl-2-oxobutanoic acid + Acetyl-CoA => alpha-Isopropylmalate. alpha-Isopropylmalate + CoA <=> Acetyl-CoA + 3-Methyl-2-oxobutanoic acid + H2O (R01213, EC 2.3.3.13). Catalysed by 2-isopropylmalate synthase: leuA (BZ15_3037).
(2) alpha-Isopropylmalate <=> (2R,3S)-3-Isopropylmalate. alpha-Isopropylmalate <=> 2-Isopropylmaleate + H2O (R03968, EC 4.2.1.33). Catalysed by 3-isopropylmalate/(R)-2-methylmalate dehydratase large subunit: leuC (BZ15_3039); 3-isopropylmalate/(R)-2-methylmalate dehydratase small subunit: leuD (BZ15_3040). Then: (2R,3S)-3-Isopropylmalate <=> 2-Isopropylmaleate + H2O (R04001, EC 4.2.1.33). Catalysed by 3-isopropylmalate/(R)-2-methylmalate dehydratase large subunit: leuC; 3-isopropylmalate/(R)-2-methylmalate dehydratase small subunit: leuD.
(3) (2R,3S)-3-Isopropylmalate => 4-Methyl-2-oxopentanoate. (2R,3S)-3-Isopropylmalate + NAD+ <=> (2S)-2-Isopropyl-3-oxosuccinate + NADH + H+ (R04426, EC 1.1.1.85). Catalysed by 3-isopropylmalate dehydrogenase: leuB (BZ15_3038). Then: 4-Methyl-2-oxopentanoate + CO2 <=> (2S)-2-Isopropyl-3-oxosuccinate (R01652). Non-enzymatic.

Reaction sequence 3 (genes listed for only part of it)
(1) Pyruvate => (R)-2-Methylmalate. Reaction R07399. No gene is listed for this step.
(2) (R)-2-Methylmalate => 2-Methylmaleate. (R)-2-Methylmalate <=> 2-Methylmaleate + H2O (R03896, EC 4.2.1.35). Catalysed by 3-isopropylmalate/(R)-2-methylmalate dehydratase large subunit: leuC; 3-isopropylmalate/(R)-2-methylmalate dehydratase small subunit: leuD.
(3) 2-Methylmaleate => D-erythro-3-Methylmalate. 2-Methylmaleate + H2O <=> D-erythro-3-Methylmalate (R03898, EC 4.2.1.35). Catalysed by 3-isopropylmalate/(R)-2-methylmalate dehydratase large subunit: leuC; 3-isopropylmalate/(R)-2-methylmalate dehydratase small subunit: leuD.
(4) D-erythro-3-Methylmalate => 2-Oxobutanoate. 2-Oxobutanoate + CO2 + NADH + H+ <=> D-erythro-3-Methylmalate + NAD+ (R00994, EC 1.1.1.85). Catalysed by 3-isopropylmalate dehydrogenase: leuB.

Further reactions
* L-Threonine => 2-Oxobutanoate. L-Threonine <=> 2-Oxobutanoate + Ammonia (R00996, EC 4.3.1.19). Catalysed by threonine dehydratase: BZ15_3614, ilvA (BZ15_3815).
* 3-Methyl-2-oxobutanoic acid <=> L-Valine. L-Valine + Pyruvate <=> 3-Methyl-2-oxobutanoic acid + L-Alanine (R01215, EC 2.6.1.66). Catalysed by valine--pyruvate aminotransferase: BZ15_3621; alanine-synthesizing transaminase: BZ15_979.
* L-Leucine <=> 4-Methyl-2-oxopentanoate. L-Leucine + 2-Oxoglutarate <=> 4-Methyl-2-oxopentanoate + L-Glutamate (R01090, EC 2.6.1.42). Catalysed by branched-chain amino acid aminotransferase: ilvE.

The pathway described above: Valine, leucine and isoleucine biosynthesis - Yersinia pestis Shasta
KEGG pathway ypv00290
Class: Metabolism > Amino acid metabolism

Modules complete in this genome
* Valine/isoleucine biosynthesis, pyruvate => valine / 2-oxobutanoate => isoleucine (M00019)
* Isoleucine biosynthesis, threonine => 2-oxobutanoate => isoleucine (M00570)
* Leucine biosynthesis, 2-oxoisovalerate => 2-oxoisocaproate (M00432)
